A KEGG organism pathway
Organism: Salicibibacter halophilus (Prokaryotes > Bacteria > Bacilli > Salicibibacter) (part 1 of 7)
Projected from a reference pathway through KEGG orthologs, so not all of it need apply to this organism.

## Reaction sequence 1
Step 1: Acetyl-[acyl-carrier protein] + Malonyl-[acyl-carrier protein] <=> Acetoacetyl-[acp]. Acetyl-[acyl-carrier protein] + Malonyl-[acyl-carrier protein] <=> Acetoacetyl-[acp] + CO2 + Acyl-carrier protein (R04355, EC 2.3.1.179). Catalysed by 3-oxoacyl-[acyl-carrier-protein] synthase II: fabF (EPH95_06870).
Step 2: Acetoacetyl-[acp] <=> (3R)-3-Hydroxybutanoyl-[acyl-carrier protein]. (3R)-3-Hydroxybutanoyl-[acyl-carrier protein] + NADP+ <=> Acetoacetyl-[acp] + NADPH + H+ (R04533, EC 1.1.1.100). Catalysed by 3-oxoacyl-[acyl-carrier protein] reductase: EPH95_01945, EPH95_02565, EPH95_04315, EPH95_04470, fabG (EPH95_04625), EPH95_05475, EPH95_08195, EPH95_13375.
Step 3: (3R)-3-Hydroxybutanoyl-[acyl-carrier protein] <=> But-2-enoyl-[acyl-carrier protein]. (3R)-3-Hydroxybutanoyl-[acyl-carrier protein] <=> But-2-enoyl-[acyl-carrier protein] + H2O (R04428, EC 4.2.1.59). Catalysed by 3-hydroxyacyl-[acyl-carrier-protein] dehydratase: fabZ (EPH95_11865).
Step 4: But-2-enoyl-[acyl-carrier protein] <=> Butyryl-[acp]. Butyryl-[acp] + NAD+ <=> But-2-enoyl-[acyl-carrier protein] + NADH + H+ (R04429, EC 1.3.1.9). Catalysed by enoyl-[acyl-carrier protein] reductase I: fabI (EPH95_06515). Alternatively: Butyryl-[acp] + NADP+ <=> But-2-enoyl-[acyl-carrier protein] + NADPH + H+ (R04430, EC 1.3.1.10, 1.3.1.104). Catalysed by enoyl-[acyl-carrier protein] reductase I: fabI; enoyl-[acyl-carrier protein] reductase III: fabL (EPH95_17465).
Step 5: Butyryl-[acp] + Malonyl-[acyl-carrier protein] <=> 3-Oxohexanoyl-[acp]. Butyryl-[acp] + Malonyl-[acyl-carrier protein] <=> 3-Oxohexanoyl-[acp] + CO2 + Acyl-carrier protein (R04952, EC 2.3.1.179). Catalysed by 3-oxoacyl-[acyl-carrier-protein] synthase II: fabF.
Step 6: 3-Oxohexanoyl-[acp] <=> (3R)-3-Hydroxyhexanoyl-[acyl-carrier protein]. (3R)-3-Hydroxyhexanoyl-[acyl-carrier protein] + NADP+ <=> 3-Oxohexanoyl-[acp] + NADPH + H+ (R04953, EC 1.1.1.100). Catalysed by 3-oxoacyl-[acyl-carrier protein] reductase: EPH95_01945, EPH95_02565, EPH95_04315, EPH95_04470, fabG, EPH95_05475, EPH95_08195, EPH95_13375.
Step 7: (3R)-3-Hydroxyhexanoyl-[acyl-carrier protein] <=> trans-Hex-2-enoyl-[acp]. (3R)-3-Hydroxyhexanoyl-[acyl-carrier protein] <=> trans-Hex-2-enoyl-[acp] + H2O (R04954, EC 4.2.1.59). Catalysed by 3-hydroxyacyl-[acyl-carrier-protein] dehydratase: fabZ.
Step 8: trans-Hex-2-enoyl-[acp] <=> Hexanoyl-[acp]. Hexanoyl-[acp] + NAD+ <=> trans-Hex-2-enoyl-[acp] + NADH + H+ (R04955, EC 1.3.1.9). Catalysed by enoyl-[acyl-carrier protein] reductase I: fabI. Alternatively: Hexanoyl-[acp] + NADP+ <=> trans-Hex-2-enoyl-[acp] + NADPH + H+ (R04956, EC 1.3.1.10, 1.3.1.104). Catalysed by enoyl-[acyl-carrier protein] reductase I: fabI; enoyl-[acyl-carrier protein] reductase III: fabL.
Step 9: Hexanoyl-[acp] + Malonyl-[acyl-carrier protein] <=> 3-Oxooctanoyl-[acp]. Hexanoyl-[acp] + Malonyl-[acyl-carrier protein] <=> 3-Oxooctanoyl-[acp] + CO2 + Acyl-carrier protein (R04957, EC 2.3.1.179). Catalysed by 3-oxoacyl-[acyl-carrier-protein] synthase II: fabF.
Step 10: 3-Oxooctanoyl-[acp] <=> (3R)-3-Hydroxyoctanoyl-[acyl-carrier protein]. (3R)-3-Hydroxyoctanoyl-[acyl-carrier protein] + NADP+ <=> 3-Oxooctanoyl-[acp] + NADPH + H+ (R04536, EC 1.1.1.100). Catalysed by 3-oxoacyl-[acyl-carrier protein] reductase: EPH95_01945, EPH95_02565, EPH95_04315, EPH95_04470, fabG, EPH95_05475, EPH95_08195, EPH95_13375.
Step 11: (3R)-3-Hydroxyoctanoyl-[acyl-carrier protein] <=> trans-Oct-2-enoyl-[acp]. (3R)-3-Hydroxyoctanoyl-[acyl-carrier protein] <=> trans-Oct-2-enoyl-[acp] + H2O (R04537, EC 4.2.1.59). Catalysed by 3-hydroxyacyl-[acyl-carrier-protein] dehydratase: fabZ.
Step 12: trans-Oct-2-enoyl-[acp] <=> Octanoyl-[acp]. Octanoyl-[acp] + NAD+ <=> trans-Oct-2-enoyl-[acp] + NADH + H+ (R04958, EC 1.3.1.9). Catalysed by enoyl-[acyl-carrier protein] reductase I: fabI. Alternatively: Octanoyl-[acp] + NADP+ <=> trans-Oct-2-enoyl-[acp] + NADPH + H+ (R04959, EC 1.3.1.10, 1.3.1.104). Catalysed by enoyl-[acyl-carrier protein] reductase I: fabI; enoyl-[acyl-carrier protein] reductase III: fabL.
Step 13: Octanoyl-[acp] + Malonyl-[acyl-carrier protein] <=> 3-Oxodecanoyl-[acp]. Octanoyl-[acp] + Malonyl-[acyl-carrier protein] <=> 3-Oxodecanoyl-[acp] + CO2 + Acyl-carrier protein (R04960, EC 2.3.1.179). Catalysed by 3-oxoacyl-[acyl-carrier-protein] synthase II: fabF.
Step 14: 3-Oxodecanoyl-[acp] <=> (3R)-3-Hydroxydecanoyl-[acyl-carrier protein]. (3R)-3-Hydroxydecanoyl-[acyl-carrier protein] + NADP+ <=> 3-Oxodecanoyl-[acp] + NADPH (R04534, EC 1.1.1.100). Catalysed by 3-oxoacyl-[acyl-carrier protein] reductase: EPH95_01945, EPH95_02565, EPH95_04315, EPH95_04470, fabG, EPH95_05475, EPH95_08195, EPH95_13375.
Step 15: (3R)-3-Hydroxydecanoyl-[acyl-carrier protein] <=> trans-Dec-2-enoyl-[acp]. (3R)-3-Hydroxydecanoyl-[acyl-carrier protein] <=> trans-Dec-2-enoyl-[acp] + H2O (R04535, EC 4.2.1.59). Catalysed by 3-hydroxyacyl-[acyl-carrier-protein] dehydratase: fabZ.
Step 16: trans-Dec-2-enoyl-[acp] <=> Decanoyl-[acp]. Decanoyl-[acp] + NAD+ <=> trans-Dec-2-enoyl-[acp] + NADH + H+ (R04961, EC 1.3.1.9). Catalysed by enoyl-[acyl-carrier protein] reductase I: fabI. Alternatively: Decanoyl-[acp] + NADP+ <=> trans-Dec-2-enoyl-[acp] + NADPH + H+ (R04962, EC 1.3.1.10, 1.3.1.104). Catalysed by enoyl-[acyl-carrier protein] reductase I: fabI; enoyl-[acyl-carrier protein] reductase III: fabL.
Step 17: Decanoyl-[acp] + Malonyl-[acyl-carrier protein] <=> 3-Oxododecanoyl-[acp]. Decanoyl-[acp] + Malonyl-[acyl-carrier protein] <=> 3-Oxododecanoyl-[acp] + CO2 + Acyl-carrier protein (R04963, EC 2.3.1.179). Catalysed by 3-oxoacyl-[acyl-carrier-protein] synthase II: fabF.
Step 18: 3-Oxododecanoyl-[acp] <=> (3R)-3-Hydroxydodecanoyl-[acyl-carrier protein]. (3R)-3-Hydroxydodecanoyl-[acyl-carrier protein] + NADP+ <=> 3-Oxododecanoyl-[acp] + NADPH + H+ (R04964, EC 1.1.1.100). Catalysed by 3-oxoacyl-[acyl-carrier protein] reductase: EPH95_01945, EPH95_02565, EPH95_04315, EPH95_04470, fabG, EPH95_05475, EPH95_08195, EPH95_13375.
Step 19: (3R)-3-Hydroxydodecanoyl-[acyl-carrier protein] <=> trans-Dodec-2-enoyl-[acp]. (3R)-3-Hydroxydodecanoyl-[acyl-carrier protein] <=> trans-Dodec-2-enoyl-[acp] + H2O (R04965, EC 4.2.1.59). Catalysed by 3-hydroxyacyl-[acyl-carrier-protein] dehydratase: fabZ.
Step 20: trans-Dodec-2-enoyl-[acp] <=> Dodecanoyl-[acyl-carrier protein]. Dodecanoyl-[acyl-carrier protein] + NAD+ <=> trans-Dodec-2-enoyl-[acp] + NADH + H+ (R04724, EC 1.3.1.9). Catalysed by enoyl-[acyl-carrier protein] reductase I: fabI. Alternatively: Dodecanoyl-[acyl-carrier protein] + NADP+ <=> trans-Dodec-2-enoyl-[acp] + NADPH + H+ (R04725, EC 1.3.1.10, 1.3.1.104). Catalysed by enoyl-[acyl-carrier protein] reductase I: fabI; enoyl-[acyl-carrier protein] reductase III: fabL.
Step 21: Dodecanoyl-[acyl-carrier protein] + Malonyl-[acyl-carrier protein] <=> 3-Oxotetradecanoyl-[acp]. Dodecanoyl-[acyl-carrier protein] + Malonyl-[acyl-carrier protein] <=> 3-Oxotetradecanoyl-[acp] + CO2 + Acyl-carrier protein (R04726, EC 2.3.1.179). Catalysed by 3-oxoacyl-[acyl-carrier-protein] synthase II: fabF.
Step 22: 3-Oxotetradecanoyl-[acp] <=> (3R)-3-Hydroxytetradecanoyl-[acyl-carrier protein]. (3R)-3-Hydroxytetradecanoyl-[acyl-carrier protein] + NADP+ <=> 3-Oxotetradecanoyl-[acp] + NADPH + H+ (R04566, EC 1.1.1.100). Catalysed by 3-oxoacyl-[acyl-carrier protein] reductase: EPH95_01945, EPH95_02565, EPH95_04315, EPH95_04470, fabG, EPH95_05475, EPH95_08195, EPH95_13375.
Step 23: (3R)-3-Hydroxytetradecanoyl-[acyl-carrier protein] <=> trans-Tetradec-2-enoyl-[acp]. (3R)-3-Hydroxytetradecanoyl-[acyl-carrier protein] <=> trans-Tetradec-2-enoyl-[acp] + H2O (R04568, EC 4.2.1.59). Catalysed by 3-hydroxyacyl-[acyl-carrier-protein] dehydratase: fabZ.
Step 24: trans-Tetradec-2-enoyl-[acp] <=> Tetradecanoyl-[acp]. Tetradecanoyl-[acp] + NAD+ <=> trans-Tetradec-2-enoyl-[acp] + NADH + H+ (R04966, EC 1.3.1.9). Catalysed by enoyl-[acyl-carrier protein] reductase I: fabI. Alternatively: Tetradecanoyl-[acp] + NADP+ <=> trans-Tetradec-2-enoyl-[acp] + NADPH + H+ (R04967, EC 1.3.1.10, 1.3.1.104). Catalysed by enoyl-[acyl-carrier protein] reductase I: fabI; enoyl-[acyl-carrier protein] reductase III: fabL.
Step 25: Tetradecanoyl-[acp] + Malonyl-[acyl-carrier protein] <=> 3-Oxohexadecanoyl-[acp]. Tetradecanoyl-[acp] + Malonyl-[acyl-carrier protein] <=> 3-Oxohexadecanoyl-[acp] + CO2 + Acyl-carrier protein (R04968, EC 2.3.1.179). Catalysed by 3-oxoacyl-[acyl-carrier-protein] synthase II: fabF.
Step 26: 3-Oxohexadecanoyl-[acp] <=> (3R)-3-Hydroxypalmitoyl-[acyl-carrier protein]. (3R)-3-Hydroxypalmitoyl-[acyl-carrier protein] + NADP+ <=> 3-Oxohexadecanoyl-[acp] + NADPH + H+ (R04543, EC 1.1.1.100). Catalysed by 3-oxoacyl-[acyl-carrier protein] reductase: EPH95_01945, EPH95_02565, EPH95_04315, EPH95_04470, fabG, EPH95_05475, EPH95_08195, EPH95_13375.
Step 27: (3R)-3-Hydroxypalmitoyl-[acyl-carrier protein] <=> trans-Hexadec-2-enoyl-[acp]. (3R)-3-Hydroxypalmitoyl-[acyl-carrier protein] <=> trans-Hexadec-2-enoyl-[acp] + H2O (R04544, EC 4.2.1.59). Catalysed by 3-hydroxyacyl-[acyl-carrier-protein] dehydratase: fabZ.
Step 28: trans-Hexadec-2-enoyl-[acp] <=> Hexadecanoyl-[acp]. Hexadecanoyl-[acp] + NAD+ <=> trans-Hexadec-2-enoyl-[acp] + NADH + H+ (R04969, EC 1.3.1.9). Catalysed by enoyl-[acyl-carrier protein] reductase I: fabI. Alternatively: Hexadecanoyl-[acp] + NADP+ <=> trans-Hexadec-2-enoyl-[acp] + NADPH + H+ (R04970, EC 1.3.1.10, 1.3.1.104). Catalysed by enoyl-[acyl-carrier protein] reductase I: fabI; enoyl-[acyl-carrier protein] reductase III: fabL.

## Reaction sequence 2 (genes listed for only part of it)
Step 1: Palmitoyl-CoA <=> trans-Hexadec-2-enoyl-CoA. Palmitoyl-CoA + FAD <=> trans-Hexadec-2-enoyl-CoA + FADH2 (R01279, EC 1.3.8.7). Catalysed by acyl-CoA dehydrogenase: EPH95_03500, EPH95_03520, EPH95_04220, EPH95_04320, EPH95_04330, EPH95_04430, EPH95_04475, EPH95_13365, EPH95_16460.
Step 2: trans-Hexadec-2-enoyl-CoA <=> (S)-3-Hydroxyhexadecanoyl-CoA. (S)-3-Hydroxyhexadecanoyl-CoA <=> trans-Hexadec-2-enoyl-CoA + H2O (R04738, EC 4.2.1.17). Catalysed by enoyl-CoA hydratase: EPH95_15285.
Step 3: (S)-3-Hydroxyhexadecanoyl-CoA <=> 3-Oxopalmitoyl-CoA. (S)-3-Hydroxyhexadecanoyl-CoA + NAD+ <=> 3-Oxopalmitoyl-CoA + NADH + H+ (R04737, EC 1.1.1.35). Catalysed by 3-hydroxyacyl-CoA dehydrogenase: EPH95_09330.
Step 4: 3-Oxopalmitoyl-CoA <=> Tetradecanoyl-CoA + Acetyl-CoA. Tetradecanoyl-CoA + Acetyl-CoA <=> CoA + 3-Oxopalmitoyl-CoA (R03991, EC 2.3.1.16). Catalysed by acetyl-CoA acyltransferase: EPH95_09325, EPH95_13380, EPH95_16450.
Step 5: Tetradecanoyl-CoA <=> trans-Tetradec-2-enoyl-CoA. Tetradecanoyl-CoA + FAD <=> trans-Tetradec-2-enoyl-CoA + FADH2 (R03990, EC 1.3.8.7). Catalysed by acyl-CoA dehydrogenase: EPH95_03500, EPH95_03520, EPH95_04220, EPH95_04320, EPH95_04330, EPH95_04430, EPH95_04475, EPH95_13365, EPH95_16460.
Step 6: trans-Tetradec-2-enoyl-CoA <=> (S)-3-Hydroxytetradecanoyl-CoA. (S)-3-Hydroxytetradecanoyl-CoA <=> trans-Tetradec-2-enoyl-CoA + H2O (R04740, EC 4.2.1.17). Catalysed by enoyl-CoA hydratase: EPH95_15285.
Step 7: (S)-3-Hydroxytetradecanoyl-CoA <=> 3-Oxotetradecanoyl-CoA. (S)-3-Hydroxytetradecanoyl-CoA + NAD+ <=> 3-Oxotetradecanoyl-CoA + NADH (R04739, EC 1.1.1.35). Catalysed by 3-hydroxyacyl-CoA dehydrogenase: EPH95_09330.
Step 8: 3-Oxotetradecanoyl-CoA <=> Lauroyl-CoA + Acetyl-CoA. Lauroyl-CoA + Acetyl-CoA <=> CoA + 3-Oxotetradecanoyl-CoA (R03858, EC 2.3.1.16). Catalysed by acetyl-CoA acyltransferase: EPH95_09325, EPH95_13380, EPH95_16450.
Step 9: Lauroyl-CoA <=> 2-trans-Dodecenoyl-CoA. Lauroyl-CoA + FAD <=> 2-trans-Dodecenoyl-CoA + FADH2 (R03857, EC 1.3.8.7). Catalysed by acyl-CoA dehydrogenase: EPH95_03500, EPH95_03520, EPH95_04220, EPH95_04320, EPH95_04330, EPH95_04430, EPH95_04475, EPH95_13365, EPH95_16460.
Step 10: 2-trans-Dodecenoyl-CoA <=> (S)-3-Hydroxydodecanoyl-CoA. (S)-3-Hydroxydodecanoyl-CoA <=> 2-trans-Dodecenoyl-CoA + H2O (R04170, EC 4.2.1.17). Catalysed by enoyl-CoA hydratase: EPH95_15285.
Step 11: (S)-3-Hydroxydodecanoyl-CoA <=> 3-Oxododecanoyl-CoA. (S)-3-Hydroxydodecanoyl-CoA + NAD+ <=> 3-Oxododecanoyl-CoA + NADH + H+ (R04741, EC 1.1.1.35). Catalysed by 3-hydroxyacyl-CoA dehydrogenase: EPH95_09330.
Step 12: 3-Oxododecanoyl-CoA <=> Decanoyl-CoA + Acetyl-CoA. Decanoyl-CoA + Acetyl-CoA <=> CoA + 3-Oxododecanoyl-CoA (R04742, EC 2.3.1.16). Catalysed by acetyl-CoA acyltransferase: EPH95_09325, EPH95_13380, EPH95_16450.
Step 13: Decanoyl-CoA <=> trans-Dec-2-enoyl-CoA. Decanoyl-CoA + FAD <=> trans-Dec-2-enoyl-CoA + FADH2 (R04754, EC 1.3.8.7). Catalysed by acyl-CoA dehydrogenase: EPH95_03500, EPH95_03520, EPH95_04220, EPH95_04320, EPH95_04330, EPH95_04430, EPH95_04475, EPH95_13365, EPH95_16460.
Step 14: trans-Dec-2-enoyl-CoA <=> (S)-Hydroxydecanoyl-CoA. (S)-Hydroxydecanoyl-CoA <=> trans-Dec-2-enoyl-CoA + H2O (R04744, EC 4.2.1.17). Catalysed by enoyl-CoA hydratase: EPH95_15285.
Step 15: (S)-Hydroxydecanoyl-CoA <=> 3-Oxodecanoyl-CoA. (S)-Hydroxydecanoyl-CoA + NAD+ <=> 3-Oxodecanoyl-CoA + NADH + H+ (R04743, EC 1.1.1.35). Catalysed by 3-hydroxyacyl-CoA dehydrogenase: EPH95_09330.
Step 16: 3-Oxodecanoyl-CoA <=> Octanoyl-CoA + Acetyl-CoA. Octanoyl-CoA + Acetyl-CoA <=> CoA + 3-Oxodecanoyl-CoA (R03778, EC 2.3.1.16). Catalysed by acetyl-CoA acyltransferase: EPH95_09325, EPH95_13380, EPH95_16450.
Step 17: Octanoyl-CoA <=> trans-Oct-2-enoyl-CoA. Octanoyl-CoA + FAD <=> trans-Oct-2-enoyl-CoA + FADH2 (R03777, EC 1.3.8.7). Catalysed by acyl-CoA dehydrogenase: EPH95_03500, EPH95_03520, EPH95_04220, EPH95_04320, EPH95_04330, EPH95_04430, EPH95_04475, EPH95_13365, EPH95_16460.
Step 18: trans-Oct-2-enoyl-CoA <=> (S)-3-Hydroxyoctanoyl-CoA. (S)-3-Hydroxyoctanoyl-CoA <=> trans-Oct-2-enoyl-CoA + H2O (R04746, EC 4.2.1.17). Catalysed by enoyl-CoA hydratase: EPH95_15285.
Step 19: (S)-3-Hydroxyoctanoyl-CoA <=> 3-Oxooctanoyl-CoA. (S)-3-Hydroxyoctanoyl-CoA + NAD+ <=> 3-Oxooctanoyl-CoA + NADH + H+ (R04745, EC 1.1.1.35). Catalysed by 3-hydroxyacyl-CoA dehydrogenase: EPH95_09330.
Step 20: 3-Oxooctanoyl-CoA <=> Hexanoyl-CoA + Acetyl-CoA. Hexanoyl-CoA + Acetyl-CoA <=> CoA + 3-Oxooctanoyl-CoA (R04747, EC 2.3.1.16). Catalysed by acetyl-CoA acyltransferase: EPH95_09325, EPH95_13380, EPH95_16450.
Step 21: Hexanoyl-CoA <=> trans-Hex-2-enoyl-CoA. Hexanoyl-CoA + FAD <=> trans-Hex-2-enoyl-CoA + FADH2 (R04751, EC 1.3.8.1, 1.3.8.7). Catalysed by butyryl-CoA dehydrogenase: EPH95_11610; acyl-CoA dehydrogenase: EPH95_03500, EPH95_03520, EPH95_04220, EPH95_04320, EPH95_04330, EPH95_04430, EPH95_04475, EPH95_13365, EPH95_16460.
Step 22: trans-Hex-2-enoyl-CoA <=> (S)-Hydroxyhexanoyl-CoA. Reaction R04749. No gene is listed for this step.
Step 23: (S)-Hydroxyhexanoyl-CoA <=> 3-Oxohexanoyl-CoA. (S)-Hydroxyhexanoyl-CoA + NAD+ <=> 3-Oxohexanoyl-CoA + NADH + H+ (R04748, EC 1.1.1.35). Catalysed by 3-hydroxyacyl-CoA dehydrogenase: EPH95_09330.
Step 24: 3-Oxohexanoyl-CoA <=> Butanoyl-CoA + Acetyl-CoA. Acetyl-CoA + Butanoyl-CoA <=> CoA + 3-Oxohexanoyl-CoA (R01177, EC 2.3.1.16, 2.3.1.9). Catalysed by acetyl-CoA C-acetyltransferase: EPH95_02005, EPH95_03255, EPH95_03355, EPH95_04325, EPH95_04480, EPH95_11605, EPH95_16075; acetyl-CoA acyltransferase: EPH95_09325, EPH95_13380, EPH95_16450.
Step 25: Butanoyl-CoA <=> Crotonoyl-CoA. Butanoyl-CoA + FAD <=> FADH2 + Crotonoyl-CoA (R01175, EC 1.3.8.1, 1.3.8.7). Catalysed by butyryl-CoA dehydrogenase: EPH95_11610; acyl-CoA dehydrogenase: EPH95_03500, EPH95_03520, EPH95_04220, EPH95_04320, EPH95_04330, EPH95_04430, EPH95_04475, EPH95_13365, EPH95_16460.
Step 26: Crotonoyl-CoA <=> (S)-3-Hydroxybutanoyl-CoA. (S)-3-Hydroxybutanoyl-CoA <=> Crotonoyl-CoA + H2O (R03026, EC 4.2.1.150, 4.2.1.17). Catalysed by short-chain-enoyl-CoA hydratase: EPH95_03260, EPH95_03330, EPH95_04230, EPH95_13370; enoyl-CoA hydratase: EPH95_15285.
Step 27: (S)-3-Hydroxybutanoyl-CoA <=> Acetoacetyl-CoA. (S)-3-Hydroxybutanoyl-CoA + NAD+ <=> Acetoacetyl-CoA + NADH + H+ (R01975, EC 1.1.1.35). Catalysed by 3-hydroxyacyl-CoA dehydrogenase: EPH95_09330.
Step 28: Acetoacetyl-CoA <=> Acetyl-CoA. 2 Acetyl-CoA <=> CoA + Acetoacetyl-CoA (R00238, EC 2.3.1.16, 2.3.1.9). Catalysed by acetyl-CoA C-acetyltransferase: EPH95_02005, EPH95_03255, EPH95_03355, EPH95_04325, EPH95_04480, EPH95_11605, EPH95_16075; acetyl-CoA acyltransferase: EPH95_09325, EPH95_13380, EPH95_16450.

## Reaction sequence 3 (genes listed for only part of it)
Step 1: GTP <=> Formamidopyrimidine nucleoside triphosphate. GTP + H2O <=> Formamidopyrimidine nucleoside triphosphate (R00428, EC 3.5.4.16). Catalysed by GTP cyclohydrolase IA: folE (EPH95_01150).
Step 2: Formamidopyrimidine nucleoside triphosphate <=> 2,5-Diaminopyrimidine nucleoside triphosphate. Formamidopyrimidine nucleoside triphosphate + H2O <=> 2,5-Diaminopyrimidine nucleoside triphosphate + Formate (R05046, EC 3.5.4.16). Catalysed by GTP cyclohydrolase IA: folE.
Step 3: 2,5-Diaminopyrimidine nucleoside triphosphate <=> 2,5-Diamino-6-(5'-triphosphoryl-3',4'-trihydroxy-2'-oxopentyl)-amino-4-oxopyrimidine (R05048, EC 3.5.4.16). Catalysed by GTP cyclohydrolase IA: folE.
Step 4: 2,5-Diamino-6-(5'-triphosphoryl-3',4'-trihydroxy-2'-oxopentyl)-amino-4-oxopyrimidine <=> 7,8-Dihydroneopterin 3'-triphosphate. 7,8-Dihydroneopterin 3'-triphosphate + H2O <=> 2,5-Diamino-6-(5'-triphosphoryl-3',4'-trihydroxy-2'-oxopentyl)-amino-4-oxopyrimidine (R04639, EC 3.5.4.16). Catalysed by GTP cyclohydrolase IA: folE.
Step 5: 7,8-Dihydroneopterin 3'-triphosphate <=> Dihydroneopterin phosphate. Reaction R04638. No gene is listed for this step.
Step 6: Dihydroneopterin phosphate <=> 7,8-Dihydroneopterin. Reaction R04621. No gene is listed for this step.
  Alternative to steps 5-6: 7,8-Dihydroneopterin 3'-triphosphate <=> 7,8-Dihydroneopterin. 7,8-Dihydroneopterin 3'-triphosphate + 3 H2O <=> 7,8-Dihydroneopterin + 3 Orthophosphate (R04620, EC 3.1.3.1). Catalysed by alkaline phosphatase: EPH95_03860, EPH95_06630.
Step 7: 7,8-Dihydroneopterin <=> 6-(Hydroxymethyl)-7,8-dihydropterin. 7,8-Dihydroneopterin <=> Glycolaldehyde + 6-(Hydroxymethyl)-7,8-dihydropterin (R03504, EC 4.1.2.25). Catalysed by 7,8-dihydroneopterin aldolase/epimerase/oxygenase: folB (EPH95_10410).
Step 8: 6-(Hydroxymethyl)-7,8-dihydropterin <=> 6-Hydroxymethyl-7,8-dihydropterin diphosphate. ATP + 6-(Hydroxymethyl)-7,8-dihydropterin <=> AMP + 6-Hydroxymethyl-7,8-dihydropterin diphosphate (R03503, EC 2.7.6.3). Catalysed by 2-amino-4-hydroxy-6-hydroxymethyldihydropteridine diphosphokinase: folK (EPH95_10405).
Step 9: From the product of step 7: 6-(Hydroxymethyl)-7,8-dihydropterin <=> Dihydropteroate. 6-(Hydroxymethyl)-7,8-dihydropterin + 4-Aminobenzoate <=> Dihydropteroate + H2O (R03066, EC 2.5.1.15). Catalysed by dihydropteroate synthase: folP (EPH95_10415).
Step 10: From the product of step 8: 6-Hydroxymethyl-7,8-dihydropterin diphosphate <=> Dihydropteroate. 6-Hydroxymethyl-7,8-dihydropterin diphosphate + 4-Aminobenzoate <=> Diphosphate + Dihydropteroate (R03067, EC 2.5.1.15). Catalysed by dihydropteroate synthase: folP.
Step 11: Dihydropteroate <=> Dihydrofolate. ATP + Dihydropteroate + L-Glutamate <=> ADP + Orthophosphate + Dihydrofolate (R02237, EC 6.3.2.12, 6.3.2.17). Catalysed by dihydrofolate synthase / folylpolyglutamate synthase: EPH95_07445.
Step 12: Dihydrofolate <=> Tetrahydrofolate. Tetrahydrofolate + NAD+ <=> Dihydrofolate + NADH + H+ (R00936, EC 1.5.1.3). Catalysed by dihydrofolate reductase: EPH95_09160. Alternatively: Tetrahydrofolate + NADP+ <=> Dihydrofolate + NADPH + H+ (R00939, EC 1.5.1.3). Catalysed by dihydrofolate reductase: EPH95_09160.

## Reaction sequence 4 (genes listed for only part of it)
Step 1: Catechol <=> 2-Hydroxymuconate semialdehyde. Catechol + Oxygen <=> 2-Hydroxymuconate semialdehyde (R00816, EC 1.13.11.2). Catalysed by catechol 2,3-dioxygenase: EPH95_15075; catechol 2,3-dioxygenase: EPH95_09290.
Step 2: 2-Hydroxymuconate semialdehyde <=> 2-Hydroxymuconate. 2-Hydroxymuconate semialdehyde + NAD+ + H2O <=> 2-Hydroxymuconate + NADH + H+ (R02762, EC 1.2.1.85). Catalysed by aminomuconate-semialdehyde/2-hydroxymuconate-6-semialdehyde dehydrogenase: EPH95_15025.
Step 3: 2-Hydroxymuconate <=> gamma-Oxalocrotonate (R03966, EC 5.3.2.6). Catalysed by 4-oxalocrotonate tautomerase: EPH95_15050.
Step 4: gamma-Oxalocrotonate <=> 2-Hydroxy-2,4-pentadienoate. gamma-Oxalocrotonate <=> 2-Hydroxy-2,4-pentadienoate + CO2 (R02602, EC 4.1.1.77). Catalysed by 2-oxo-3-hexenedioate decarboxylase: EPH95_15045.
Step 5: 2-Hydroxy-2,4-pentadienoate <=> 4-Hydroxy-2-oxopentanoate. 2-Hydroxy-2,4-pentadienoate + H2O <=> 4-Hydroxy-2-oxopentanoate (R02601, EC 4.2.1.80). Catalysed by 2-keto-4-pentenoate hydratase: EPH95_15030.
Step 6: 4-Hydroxy-2-oxopentanoate <=> Pyruvate + Acetaldehyde. Acetaldehyde + Pyruvate <=> 4-Hydroxy-2-oxopentanoate (R00750, EC 4.1.3.39). Catalysed by 4-hydroxy 2-oxovalerate aldolase: dmpG (EPH95_15040).
Step 7: Acetaldehyde <=> Acetyl-CoA. Acetaldehyde + CoA + NAD+ <=> Acetyl-CoA + NADH + H+ (R00228, EC 1.2.1.10). Catalysed by acetaldehyde/propanal dehydrogenase: EPH95_15035.
Step 8: New starting compound: 4-Methylcatechol <=> 2-Hydroxy-5-methyl-cis,cis-muconic semialdehyde. 4-Methylcatechol + Oxygen <=> 2-Hydroxy-5-methyl-cis,cis-muconic semialdehyde (R05295, EC 1.13.11.2). Catalysed by catechol 2,3-dioxygenase: EPH95_15075; catechol 2,3-dioxygenase: EPH95_09290.
Step 9: 2-Hydroxy-5-methyl-cis,cis-muconic semialdehyde <=> 2-Hydroxy-5-methyl-cis,cis-muconate. 2-Hydroxy-5-methyl-cis,cis-muconic semialdehyde + NAD+ + H2O <=> 2-Hydroxy-5-methyl-cis,cis-muconate + NADH + H+ (R05353, EC 1.2.1.85). Catalysed by aminomuconate-semialdehyde/2-hydroxymuconate-6-semialdehyde dehydrogenase: EPH95_15025.
Step 10: 2-Hydroxy-5-methyl-cis,cis-muconate <=> 2-Oxo-5-methyl-cis-muconate (R05389, EC 5.3.2.6). Catalysed by 4-oxalocrotonate tautomerase: EPH95_15050.
Step 11: 2-Oxo-5-methyl-cis-muconate <=> 2-Hydroxy-cis-hex-2,4-dienoate. 2-Oxo-5-methyl-cis-muconate <=> 2-Hydroxy-cis-hex-2,4-dienoate + CO2 (R05374, EC 4.1.1.77). Catalysed by 2-oxo-3-hexenedioate decarboxylase: EPH95_15045.
Step 12: 2-Hydroxy-cis-hex-2,4-dienoate <=> 4-Hydroxy-2-oxohexanoic acid. Reaction R05864. No gene is listed for this step.
Step 13: 4-Hydroxy-2-oxohexanoic acid <=> Pyruvate + Propanal. Reaction R05298. No gene is listed for this step.
Step 14: Propanal <=> Propanoyl-CoA. Propanal + NAD+ + CoA <=> Propanoyl-CoA + NADH + H+ (R09097, EC 1.2.1.87). Catalysed by acetaldehyde/propanal dehydrogenase: EPH95_15035.

## Reaction sequence 5
Step 1: Pyruvate <=> (S)-2-Acetolactate. (S)-2-Acetolactate + CO2 <=> 2 Pyruvate (R00226, EC 2.2.1.6). Catalysed by acetolactate synthase I/II/III large subunit: ilvB (EPH95_07570); acetolactate synthase I/III small subunit: ilvN (EPH95_07565).
Step 2: (S)-2-Acetolactate <=> 3-Hydroxy-3-methyl-2-oxobutanoic acid (R05071, EC 1.1.1.86). Catalysed by ketol-acid reductoisomerase: ilvC (EPH95_07560).
Step 3: 3-Hydroxy-3-methyl-2-oxobutanoic acid => (R)-2,3-Dihydroxy-3-methylbutanoate. (R)-2,3-Dihydroxy-3-methylbutanoate + NADP+ <=> 3-Hydroxy-3-methyl-2-oxobutanoic acid + NADPH + H+ (R04440, EC 1.1.1.86). Catalysed by ketol-acid reductoisomerase: ilvC.
  Alternative to steps 2-3: (S)-2-Acetolactate => (R)-2,3-Dihydroxy-3-methylbutanoate. (R)-2,3-Dihydroxy-3-methylbutanoate + NADP+ <=> (S)-2-Acetolactate + NADPH + H+ (R04439, EC 1.1.1.86). Catalysed by ketol-acid reductoisomerase: ilvC.
Step 4: (R)-2,3-Dihydroxy-3-methylbutanoate <=> 3-Methyl-2-oxobutanoic acid. (R)-2,3-Dihydroxy-3-methylbutanoate <=> 3-Methyl-2-oxobutanoic acid + H2O (R04441, EC 4.2.1.9). Catalysed by dihydroxy-acid dehydratase: ilvD (EPH95_17060).
Step 5: 3-Methyl-2-oxobutanoic acid <=> L-Valine. L-Valine + 2-Oxoglutarate <=> 3-Methyl-2-oxobutanoic acid + L-Glutamate (R01214, EC 2.6.1.42). Catalysed by branched-chain amino acid aminotransferase: ilvE (EPH95_07580), EPH95_12580.
Step 6: New starting compound: 2-Oxobutanoate <=> (S)-2-Aceto-2-hydroxybutanoate. Pyruvate + 2-Oxobutanoate <=> (S)-2-Aceto-2-hydroxybutanoate + CO2 (R08648, EC 2.2.1.6). Catalysed by acetolactate synthase I/II/III large subunit: ilvB; acetolactate synthase I/III small subunit: ilvN.
Step 7: (S)-2-Aceto-2-hydroxybutanoate <=> (R)-3-Hydroxy-3-methyl-2-oxopentanoate (R05069, EC 1.1.1.86). Catalysed by ketol-acid reductoisomerase: ilvC.
Step 8: (R)-3-Hydroxy-3-methyl-2-oxopentanoate => (R)-2,3-Dihydroxy-3-methylpentanoate. (R)-2,3-Dihydroxy-3-methylpentanoate + NADP+ <=> (R)-3-Hydroxy-3-methyl-2-oxopentanoate + NADPH + H+ (R05068, EC 1.1.1.86). Catalysed by ketol-acid reductoisomerase: ilvC.
Step 9: (R)-2,3-Dihydroxy-3-methylpentanoate <=> (S)-3-Methyl-2-oxopentanoic acid. (R)-2,3-Dihydroxy-3-methylpentanoate <=> (S)-3-Methyl-2-oxopentanoic acid + H2O (R05070, EC 4.2.1.9). Catalysed by dihydroxy-acid dehydratase: ilvD.
Step 10: (S)-3-Methyl-2-oxopentanoic acid <=> L-Isoleucine. L-Isoleucine + 2-Oxoglutarate <=> (S)-3-Methyl-2-oxopentanoic acid + L-Glutamate (R02199, EC 2.6.1.42). Catalysed by branched-chain amino acid aminotransferase: ilvE, EPH95_12580.

## Reaction sequence 6
Step 1: 5-Phospho-alpha-D-ribose 1-diphosphate + L-Glutamine <=> 5-Phosphoribosylamine. 5-Phosphoribosylamine + Diphosphate + L-Glutamate <=> L-Glutamine + 5-Phospho-alpha-D-ribose 1-diphosphate + H2O (R01072, EC 2.4.2.14). Catalysed by amidophosphoribosyltransferase: EPH95_16825.
Step 2: 5-Phosphoribosylamine <=> 5'-Phosphoribosylglycinamide. ATP + 5-Phosphoribosylamine + Glycine <=> ADP + Orthophosphate + 5'-Phosphoribosylglycinamide (R04144, EC 6.3.4.13). Catalysed by phosphoribosylamine---glycine ligase: purD (EPH95_16845).
Step 3: 5'-Phosphoribosylglycinamide <=> 5'-Phosphoribosyl-N-formylglycinamide. 10-Formyltetrahydrofolate + 5'-Phosphoribosylglycinamide <=> Tetrahydrofolate + 5'-Phosphoribosyl-N-formylglycinamide (R04325, EC 2.1.2.2). Catalysed by phosphoribosylglycinamide formyltransferase 1: purN (EPH95_16835).
Step 4: 5'-Phosphoribosyl-N-formylglycinamide <=> 2-(Formamido)-N1-(5'-phosphoribosyl)acetamidine. ATP + 5'-Phosphoribosyl-N-formylglycinamide + L-Glutamine + H2O <=> ADP + Orthophosphate + 2-(Formamido)-N1-(5'-phosphoribosyl)acetamidine + L-Glutamate (R04463, EC 6.3.5.3). Catalysed by phosphoribosylformylglycinamidine synthase subunit PurS: purS (EPH95_16810); phosphoribosylformylglycinamidine synthase subunit PurQ / glutaminase: purQ (EPH95_16815); phosphoribosylformylglycinamidine synthase subunit PurL: purL (EPH95_16820).
Step 5: 2-(Formamido)-N1-(5'-phosphoribosyl)acetamidine <=> Aminoimidazole ribotide. ATP + 2-(Formamido)-N1-(5'-phosphoribosyl)acetamidine <=> ADP + Orthophosphate + Aminoimidazole ribotide (R04208, EC 6.3.3.1). Catalysed by phosphoribosylformylglycinamidine cyclo-ligase: EPH95_16830.
Step 6: Aminoimidazole ribotide <=> 5-Carboxyamino-1-(5-phospho-D-ribosyl)imidazole. ATP + Aminoimidazole ribotide + HCO3- <=> ADP + Orthophosphate + 5-Carboxyamino-1-(5-phospho-D-ribosyl)imidazole (R07404, EC 6.3.4.18). Catalysed by 5-(carboxyamino)imidazole ribonucleotide synthase: purK (EPH95_16795).
Step 7: 5-Carboxyamino-1-(5-phospho-D-ribosyl)imidazole <=> 1-(5-Phospho-D-ribosyl)-5-amino-4-imidazolecarboxylate (R07405, EC 5.4.99.18). Catalysed by 5-(carboxyamino)imidazole ribonucleotide mutase: purE (EPH95_16790).
Step 8: 1-(5-Phospho-D-ribosyl)-5-amino-4-imidazolecarboxylate <=> 1-(5'-Phosphoribosyl)-5-amino-4-(N-succinocarboxamide)-imidazole. ATP + 1-(5-Phospho-D-ribosyl)-5-amino-4-imidazolecarboxylate + L-Aspartate <=> ADP + Orthophosphate + 1-(5'-Phosphoribosyl)-5-amino-4-(N-succinocarboxamide)-imidazole (R04591, EC 6.3.2.6). Catalysed by phosphoribosylaminoimidazole-succinocarboxamide synthase: EPH95_16805.
Step 9: 1-(5'-Phosphoribosyl)-5-amino-4-(N-succinocarboxamide)-imidazole <=> 1-(5'-Phosphoribosyl)-5-amino-4-imidazolecarboxamide. 1-(5'-Phosphoribosyl)-5-amino-4-(N-succinocarboxamide)-imidazole <=> Fumarate + 1-(5'-Phosphoribosyl)-5-amino-4-imidazolecarboxamide (R04559, EC 4.3.2.2). Catalysed by adenylosuccinate lyase: purB (EPH95_16800).
Step 10: 1-(5'-Phosphoribosyl)-5-amino-4-imidazolecarboxamide <=> 1-(5'-Phosphoribosyl)-5-formamido-4-imidazolecarboxamide. 10-Formyltetrahydrofolate + 1-(5'-Phosphoribosyl)-5-amino-4-imidazolecarboxamide <=> Tetrahydrofolate + 1-(5'-Phosphoribosyl)-5-formamido-4-imidazolecarboxamide (R04560, EC 2.1.2.3). Catalysed by phosphoribosylaminoimidazolecarboxamide formyltransferase / IMP cyclohydrolase: purH (EPH95_16840).
Step 11: 1-(5'-Phosphoribosyl)-5-formamido-4-imidazolecarboxamide <=> IMP. IMP + H2O <=> 1-(5'-Phosphoribosyl)-5-formamido-4-imidazolecarboxamide (R01127, EC 3.5.4.10). Catalysed by phosphoribosylaminoimidazolecarboxamide formyltransferase / IMP cyclohydrolase: purH.

## Reaction sequence 7
Step 1: 5-Phospho-alpha-D-ribose 1-diphosphate <=> 1-(5-Phospho-D-ribosyl)-ATP. 1-(5-Phospho-D-ribosyl)-ATP + Diphosphate <=> ATP + 5-Phospho-alpha-D-ribose 1-diphosphate (R01071, EC 2.4.2.17). Catalysed by ATP phosphoribosyltransferase: EPH95_12340; ATP phosphoribosyltransferase regulatory subunit: EPH95_12335.
Step 2: 1-(5-Phospho-D-ribosyl)-ATP <=> Phosphoribosyl-AMP. 1-(5-Phospho-D-ribosyl)-ATP + H2O <=> Phosphoribosyl-AMP + Diphosphate (R04035, EC 3.6.1.31). Catalysed by phosphoribosyl-AMP cyclohydrolase / phosphoribosyl-ATP pyrophosphohydrolase: EPH95_12370.
Step 3: Phosphoribosyl-AMP <=> 5-(5-Phospho-D-ribosylaminoformimino)-1-(5-phosphoribosyl)-imidazole-4-carboxamide. Phosphoribosyl-AMP + H2O <=> 5-(5-Phospho-D-ribosylaminoformimino)-1-(5-phosphoribosyl)-imidazole-4-carboxamide (R04037, EC 3.5.4.19). Catalysed by phosphoribosyl-AMP cyclohydrolase / phosphoribosyl-ATP pyrophosphohydrolase: EPH95_12370.
Step 4: 5-(5-Phospho-D-ribosylaminoformimino)-1-(5-phosphoribosyl)-imidazole-4-carboxamide <=> N-(5'-Phospho-D-1'-ribulosylformimino)-5-amino-1-(5''-phospho-D-ribosyl)-4-imidazolecarboxamide (R04640, EC 5.3.1.16). Catalysed by phosphoribosylformimino-5-aminoimidazole carboxamide ribotide isomerase: hisA (EPH95_12360).

This pathway is Metabolic pathways - Salicibibacter halophilus.
KEGG pathway sale01100
Class: Pathway map
